iECSF_1327 (pascalaldo/bigg_models_data): Cofactor and Prosthetic Group Biosynthesis (part 1 of 2)
Organism: an organism or community that the file does not name
228 reactions and 179 genes.
The model file names no subsystems; reactions are grouped by the subsystem or pathway that their identifiers have in BiGG, VMH, KEGG or MetaCyc, so a group may be only a fragment of its pathway.

- apoprotein + Coenzyme A -> acyl carrier protein + H+ + Adenosine 3',5'-bisphosphate in the cytosol. acyl-carrier protein synthase (EC 2.7.8.7), encoded by ECSF_3294 or ECSF_2402.
- chorismate + L-Glutamine -> 4-amino-4-deoxychorismate + L-Glutamate in the cytosol. 4-amino-4-deoxychorismate synthase (EC 2.6.1.85), encoded by ECSF_3187 and ECSF_1668.
- 4-amino-4-deoxychorismate -> 4-Aminobenzoate + H+ + Pyruvate in the cytosol. 4-aminobenzoate synthase (EC 4.1.3.38), encoded by ECSF_0995.
- 4-Aminobenzoate + 6-hydroxymethyl-dihydropterin pyrophosphate -> Dihydropteroate + Diphosphate in the cytosol. dihydropteroate synthase (EC 2.5.1.15), encoded by ECSF_3009.
- ATP + Dihydropteroate + L-Glutamate -> ADP + 7,8-Dihydrofolate + H+ + Phosphate in the cytosol. dihydrofolate synthase (EC 6.3.2.12, 6.3.2.17), encoded by ECSF_2192.
- 7,8-Dihydrofolate + H+ + Nicotinamide adenine dinucleotide phosphate - reduced <-> Nicotinamide adenine dinucleotide phosphate + 5,6,7,8-Tetrahydrofolate in the cytosol. dihydrofolate reductase (EC 1.5.1.3), encoded by ECSF_1467 or ECSF_0053.
- Glyceraldehyde 3-phosphate + H+ + Pyruvate -> CO2 + 1-deoxy-D-xylulose 5-phosphate in the cytosol. 1-deoxy-D-xylulose 5-phosphate synthase (EC 2.2.1.7), encoded by ECSF_0380.
- 1-deoxy-D-xylulose 5-phosphate + H+ + Nicotinamide adenine dinucleotide phosphate - reduced -> 2-C-methyl-D-erythritol 4-phosphate + Nicotinamide adenine dinucleotide phosphate in the cytosol. 1-deoxy-D-xylulose reductoisomerase (EC 1.1.1.267), encoded by ECSF_0188.
- 2-C-methyl-D-erythritol 4-phosphate + CTP + H+ -> 4-(cytidine 5'-diphospho)-2-C-methyl-D-erythritol + Diphosphate in the cytosol. 2-C-methyl-D-erythritol 4-phosphate cytidylyltransferase (EC 2.7.7.60), encoded by ECSF_2543.
- 4-(cytidine 5'-diphospho)-2-C-methyl-D-erythritol + ATP -> 2-phospho-4-(cytidine 5'-diphospho)-2-C-methyl-D-erythritol + ADP + H+ in the cytosol. 4-(cytidine 5'-diphospho)-2-C-methyl-D-erythritol kinase (EC 2.7.1.148), encoded by ECSF_1184.
- 2-phospho-4-(cytidine 5'-diphospho)-2-C-methyl-D-erythritol -> 2-C-methyl-D-erythritol 2,4-cyclodiphosphate + CMP in the cytosol. 2-C-methyl-D-erythritol 2,4-cyclodiphosphate synthase (EC 4.6.1.12), encoded by ECSF_2542.
- 2-C-methyl-D-erythritol 2,4-cyclodiphosphate + 2 Flavodoxin reduced + H+ -> 2 flavodoxin semi oxidized + 1-hydroxy-2-methyl-2-(E)-butenyl 4-diphosphate + H2O in the cytosol. 2C-methyl-D-erythritol 2,4 cyclodiphosphate dehydratase, encoded by (ECSF_2690 and ECSF_2359) or (ECSF_0622 and ECSF_2359).
- 1-hydroxy-2-methyl-2-(E)-butenyl 4-diphosphate + H+ + Nicotinamide adenine dinucleotide - reduced -> Dimethylallyl diphosphate + H2O + Nicotinamide adenine dinucleotide in the cytosol. 1-hydroxy-2-methyl-2-(E)-butenyl 4-diphosphate reductase (dmpp) (EC 1.17.1.2), encoded by ECSF_0030.
- Dimethylallyl diphosphate + Isopentenyl diphosphate -> Geranyl diphosphate + Diphosphate in the cytosol. dimethylallyltranstransferase (EC 2.5.1.1), encoded by ECSF_0381.
- Geranyl diphosphate + Isopentenyl diphosphate -> Farnesyl diphosphate + Diphosphate in the cytosol. geranyltranstransferase (EC 2.5.1.10), encoded by ECSF_0381.
- Farnesyl diphosphate + H2O + Protoheme -> Heme O + Diphosphate in the cytosol. Heme O synthase (EC 2.5.1.-), encoded by ECSF_0388.
- Farnesyl diphosphate + 5 Isopentenyl diphosphate -> all-trans-Octaprenyl diphosphate + 5 Diphosphate in the cytosol. Octaprenyl pyrophosphate synthase (EC 2.5.1.90), encoded by ECSF_3019.
- 1,4-Dihydroxy-2-naphthoate + H+ + all-trans-Octaprenyl diphosphate -> 2-Demethylmenaquinol 8 + CO2 + Diphosphate in the cytosol. 1,4-dihydroxy-2-naphthoate octaprenyltransferase (EC 2.5.1.74), encoded by ECSF_3790.
- 2-Demethylmenaquinol 8 + S-Adenosyl-L-methionine -> S-Adenosyl-L-homocysteine + H+ + Menaquinol 8 in the cytosol. S-adenosylmethione:2-demthylmenaquinole methyltransferase (menaquinone 8) (EC 2.1.1.163), encoded by ECSF_3692.
- 4-Hydroxybenzoate + all-trans-Octaprenyl diphosphate -> 3-Octaprenyl-4-hydroxybenzoate + Diphosphate in the cytosol. Hydroxybenzoate octaprenyltransferase (EC 2.5.1.39), encoded by ECSF_3896.
- 3-Octaprenyl-4-hydroxybenzoate + H+ -> 2-Octaprenylphenol + CO2 in the cytosol. Octaprenyl-hydroxybenzoate decarboxylase (EC 4.1.1.98), encoded by ECSF_3700 and ECSF_2187.
- 2-Octaprenylphenol + 0.5 O2 -> 2-Octaprenyl-6-hydroxyphenol in the cytosol. 2-Octaprenylphenol hydroxylase, encoded by ECSF_3694.
- 2-Octaprenyl-6-hydroxyphenol + S-Adenosyl-L-methionine -> 2-Octaprenyl-6-methoxyphenol + S-Adenosyl-L-homocysteine + H+ in the cytosol. 2-octaprenyl-6-hydroxyphenol methylase (EC 2.1.1.222), encoded by ECSF_2113.
- 2-Octaprenyl-6-methoxyphenol + 0.5 O2 -> 2-Octaprenyl-6-methoxy-1,4-benzoquinol in the cytosol. 2-octaprenyl-6-methoxyphenol hydroxylase, encoded by ECSF_2701.
- 2-Octaprenyl-6-methoxy-1,4-benzoquinol + S-Adenosyl-L-methionine -> 2-Octaprenyl-3-methyl-6-methoxy- 1,4-benzoquinol + S-Adenosyl-L-homocysteine + H+ in the cytosol. 2-Octaprenyl-6-methoxy-benzoquinol methylase (EC 2.1.1.201), encoded by ECSF_3692.
- 2-Octaprenyl-3-methyl-6-methoxy- 1,4-benzoquinol + 0.5 O2 -> 2-Octaprenyl-3-methyl-5-hydroxy-6-methoxy-1,4-benzoquinol in the cytosol. 2-Octaprenyl-3-methyl-6-methoxy-1,4-benzoquinol hydroxylase, encoded by ECSF_0600.
- 2-Octaprenyl-3-methyl-5-hydroxy-6-methoxy-1,4-benzoquinol + S-Adenosyl-L-methionine -> S-Adenosyl-L-homocysteine + H+ + Ubiquinol-8 in the cytosol. 3-Dimethylubiquinonol 3-methyltransferase (EC 2.1.1.64), encoded by ECSF_2113.
- 2-Octaprenyl-3-methyl-6-methoxy- 1,4-benzoquinol + 2 ATP + 3 H2O + Nicotinamide adenine dinucleotide -> 2-Octaprenyl-3-methyl-5-hydroxy-6-methoxy-1,4-benzoquinol + 2 ADP + 3 H+ + Nicotinamide adenine dinucleotide - reduced + 2 Phosphate in the cytosol. 2-Octaprenyl-3-methyl-6-methoxy-1,4-benzoquinol hydroxylase (anaerobic), no gene assigned.
- 2-Octaprenyl-6-methoxyphenol + 2 ATP + 3 H2O + Nicotinamide adenine dinucleotide -> 2-Octaprenyl-6-methoxy-1,4-benzoquinol + 2 ADP + 3 H+ + Nicotinamide adenine dinucleotide - reduced + 2 Phosphate in the cytosol. 2-octaprenyl-6-methoxyphenol hydroxylase (anaerobic), no gene assigned.
- 2-Octaprenylphenol + 2 ATP + 3 H2O + Nicotinamide adenine dinucleotide -> 2-Octaprenyl-6-hydroxyphenol + 2 ADP + 3 H+ + Nicotinamide adenine dinucleotide - reduced + 2 Phosphate in the cytosol. 2-Octaprenylphenol hydroxylase (anaerobic), no gene assigned.
- Farnesyl diphosphate + 8 Isopentenyl diphosphate -> 8 Diphosphate + Undecaprenyl diphosphate in the cytosol. Undecaprenyl diphosphate synthase (EC 2.5.1, 2.5.1.31, 2.5.1.), encoded by ECSF_0189.
- Isopentenyl diphosphate <-> Dimethylallyl diphosphate in the cytosol. isopentenyl-diphosphate D-isomerase (EC 5.3.3.2), encoded by ECSF_2684.
- 1-hydroxy-2-methyl-2-(E)-butenyl 4-diphosphate + H+ + Nicotinamide adenine dinucleotide - reduced -> H2O + Isopentenyl diphosphate + Nicotinamide adenine dinucleotide in the cytosol. 1-hydroxy-2-methyl-2-(E)-butenyl 4-diphosphate reductase (ipdp) (EC 1.17.1.2), encoded by ECSF_0030.
- 2-C-methyl-D-erythritol 2,4-cyclodiphosphate + Nicotinamide adenine dinucleotide - reduced -> 1-hydroxy-2-methyl-2-(E)-butenyl 4-diphosphate + H2O + Nicotinamide adenine dinucleotide in the cytosol. 2C methyl D erythritol 2 4 cyclodiphosphate dehydratase, encoded by ECSF_2359.
- 1-deoxy-D-xylulose 5-phosphate + Nicotinamide adenine dinucleotide + O-Phospho-4-hydroxy-L-threonine -> CO2 + 2 H2O + H+ + Nicotinamide adenine dinucleotide - reduced + Pyridoxine 5'-phosphate + Phosphate in the cytosol. Pyridoxine 5'-phosphate synthase, encoded by ECSF_0059 and ECSF_2403.
- Nicotinamide adenine dinucleotide + Pyridoxine 5'-phosphate -> H+ + Nicotinamide adenine dinucleotide - reduced + Pyridoxal 5'-phosphate in the cytosol. pyridoxine 5'-phosphate oxidase (anaerboic, no gene assigned.
- D-Alanine + Pyridoxal 5'-phosphate -> Pyridoxamine 5'-phosphate + Pyruvate in the cytosol. D-alanine transaminase, encoded by ECSF_2389 or ECSF_0795.
- H2O + Pyridoxamine 5'-phosphate -> Phosphate + Pyridoxamine in the cytosol. hypothetical enyme (EC 3.1.3.74), no gene assigned.
- ATP + Pyridoxamine -> ADP + H+ + Pyridoxamine 5'-phosphate in the cytosol. pyridoxamine kinase (EC 2.7.1.35), encoded by ECSF_2282.
- H2O + O2 + Pyridoxamine 5'-phosphate -> Hydrogen peroxide + Ammonium + Pyridoxal 5'-phosphate in the cytosol. pyridoxamine 5'-phosphate oxidase (EC 1.4.3.5), encoded by ECSF_1501.
- L-Alanine + Pyridoxal 5'-phosphate -> Pyridoxamine 5'-phosphate + Pyruvate in the cytosol. alanine transaminase, encoded by ECSF_0795 or ECSF_2389.
- H2O + Pyridoxal 5'-phosphate -> Phosphate + Pyridoxal in the cytosol. Pyridoxal 5-phosphate phosphatase (EC 3.1.3.74), encoded by ECSF_0407 or ECSF_3666 or ECSF_0692.
- ATP + Pyridoxal -> ADP + H+ + Pyridoxal 5'-phosphate in the cytosol. pyridoxal kinase (EC 2.7.1.35), encoded by ECSF_1499 or ECSF_2282.
- O2 + Pyridoxine 5'-phosphate -> Hydrogen peroxide + Pyridoxal 5'-phosphate in the cytosol. pyridoxine 5'-phosphate oxidase (EC 1.4.3.5), encoded by ECSF_1501.
- H2O + Pyridoxine 5'-phosphate -> Phosphate + Pyridoxine in the cytosol. Pyridoxine 5-phosphate phosphatase (EC 3.1.3.74), encoded by ECSF_0692.
- ATP + Pyridoxine -> ADP + H+ + Pyridoxine 5'-phosphate in the cytosol. pyridoxine kinase (EC 2.7.1.35), encoded by ECSF_2282.
- ATP + dehydroglycine + 1-deoxy-D-xylulose 5-phosphate + H+ + IscS with bound sulfur + Nicotinamide adenine dinucleotide phosphate - reduced -> 4-Methyl-5-(2-phosphoethyl)-thiazole + AMP + CO2 + 2 H2O + IscS sulfur acceptor protein + Nicotinamide adenine dinucleotide phosphate + Diphosphate in the cytosol. thiazole phosphate synthesis, encoded by ECSF_2374 and ECSF_3846 and ECSF_3843 and ECSF_0383 and ECSF_3845.
- 2-Methyl-4-amino-5-hydroxymethylpyrimidine diphosphate + 4-Methyl-5-(2-phosphoethyl)-thiazole + H+ -> Diphosphate + Thiamin monophosphate in the cytosol. thiamine-phosphate diphosphorylase (EC 2.5.1.3), encoded by ECSF_3847.
- ATP + Thiamin monophosphate -> ADP + Thiamine diphosphate in the cytosol. thiamine-phosphate kinase (EC 2.7.4.16), encoded by ECSF_0377.
- H2O + Thiamine diphosphate -> H+ + Phosphate + Thiamin monophosphate in the cytosol. thiamin pyrophosphatase (EC 3.6.1, 3.6.1.-, 3.6.1.15), encoded by ECSF_1034.
- ADP + H+ + Thiamine diphosphate -> adenosine thiamine triphosphate + Phosphate in the cytosol. ThDP adenylyl transferase (EC 2.7.7), no gene assigned.
- L-Cysteine + IscS sulfur acceptor protein -> L-Alanine + IscS with bound sulfur in the cytosol. ISC Cysteine desulfuration, encoded by ECSF_2374.
- L-Alanine + Pimeloyl-[acyl-carrier protein] -> 8-Amino-7-oxononanoate + acyl carrier protein + CO2 in the cytosol. 8-amino-7-oxononanoate synthase (EC 2.3.1.47), encoded by ECSF_0702.
- 8-Amino-7-oxononanoate + S-Adenosyl-L-methionine <-> S-Adenosyl-4-methylthio-2-oxobutanoate + 7,8-Diaminononanoate in the cytosol. adenosylmethionine-8-amino-7-oxononanoate transaminase (EC 2.6.1.62), encoded by ECSF_0700.
- ATP + CO2 + 7,8-Diaminononanoate -> ADP + Dethiobiotin + 3 H+ + Phosphate in the cytosol. dethiobiotin synthase (EC 6.3.3.3), encoded by ECSF_0704.
- [2Fe-2S] iron-sulfur cluster + S-Adenosyl-L-methionine + Dethiobiotin -> [2Fe-1S] desulfurated iron-sulfur cluster + Biotin + 5'-Deoxyadenosine + H+ + L-Methionine in the cytosol. Biotin synthase, encoded by ECSF_0701.
- [2Fe-1S] desulfurated iron-sulfur cluster + IscS with bound sulfur + IscU scaffold protein -> 4 H+ + IscS sulfur acceptor protein + IscU with bound [2Fe-2S] cluster in the cytosol. ISC [2Fe-2S] regeneration, encoded by ECSF_2374 and ECSF_2373.
- Flavin adenine dinucleotide reduced + 2 Fe2+ + 2 IscS with bound sulfur + IscU with bound [2Fe-2S] cluster -> Flavin adenine dinucleotide oxidized + 6 H+ + 2 IscS sulfur acceptor protein + IscU with two bound [2Fe-2S] clusters in the cytosol. ISC [2Fe-2S] Synthesis II, encoded by ECSF_3645 and ECSF_2374 and ECSF_2373.
- Flavin adenine dinucleotide reduced + 2 H+ + IscU with two bound [2Fe-2S] clusters -> Flavin adenine dinucleotide oxidized + IscU with bound [4Fe-4S] cluster in the cytosol. ISC [4Fe-4S] Reduction, encoded by ECSF_2373.
- 4 H+ + IscU with bound [4Fe-4S] cluster -> [4Fe-4S] iron-sulfur cluster + IscU scaffold protein in the cytosol. ISC [4Fe-4S] Transfer, encoded by ECSF_2372 and ECSF_2373.
- 2 [4Fe-4S] iron-sulfur cluster + Hydrogen peroxide + 2 H+ -> 2 [3Fe-4S] damaged iron-sulfur cluster + 2 Fe3+ + 2 H2O in the cytosol. iron-sulfur cluster damage (peroxide, spontaneous), spontaneous (no gene).
- [3Fe-4S] damaged iron-sulfur cluster + Fe2+ -> [4Fe-4S] iron-sulfur cluster in the cytosol. iron-sulfur cluster repair, encoded by ECSF_4103.
- 2 [4Fe-4S] iron-sulfur cluster + 2 H+ + 2 Nitric oxide -> 2 [3Fe-4S] damaged iron-sulfur cluster + 2 Fe3+ + H2O + Nitrous oxide in the cytosol. iron-sulfur cluster damage (nitrous oxide, spontaneous), spontaneous (no gene).
- Flavin adenine dinucleotide reduced + 2 Fe3+ -> Flavin adenine dinucleotide oxidized + 2 Fe2+ + 2 H+ in the cytosol. Fe(III) reduction, encoded by ECSF_3701.
- Fe2+ + Protoporphyrin -> 2 H+ + Protoheme in the cytosol. Ferrochelatase (EC 4.99.1.1), encoded by ECSF_0435.
- Flavin adenine dinucleotide reduced + 2 Fe2+ + 2 IscS with bound sulfur + IscU scaffold protein -> Flavin adenine dinucleotide oxidized + 6 H+ + 2 IscS sulfur acceptor protein + IscU with bound [2Fe-2S] cluster in the cytosol. ISC [2Fe-2S] Synthesis, encoded by ECSF_3645 and ECSF_2374 and ECSF_2373.
- 4 H+ + IscU with bound [2Fe-2S] cluster -> [2Fe-2S] iron-sulfur cluster + IscU scaffold protein in the cytosol. ISC [2Fe-2S] Transfer, encoded by ECSF_2372 and ECSF_2373.
- ATP + Flavin adenine dinucleotide reduced + 2 Fe2+ + H2O + SufBCD scaffold complex + 2 SufSE with bound sulfur -> ADP + Flavin adenine dinucleotide oxidized + 7 H+ + Phosphate + SufBCD with bound [2Fe-2S] cluster + 2 SufSE sulfur acceptor complex in the cytosol. SUF [2Fe-2S] Synthesis, encoded by ECSF_3645 and ECSF_1543 and ECSF_1542 and ECSF_1541 and ECSF_1539 and ECSF_1540.
- ATP + Flavin adenine dinucleotide reduced + 2 Fe2+ + H2O + SufBCD with bound [2Fe-2S] cluster + 2 SufSE with bound sulfur -> ADP + Flavin adenine dinucleotide oxidized + 7 H+ + Phosphate + SufBCD with two bound [2Fe-2S] clusters + 2 SufSE sulfur acceptor complex in the cytosol. SUF [2Fe-2S] Synthesis II, encoded by ECSF_3645 and ECSF_1543 and ECSF_1542 and ECSF_1541 and ECSF_1539 and ECSF_1540.
- Flavin adenine dinucleotide reduced + 2 H+ + SufBCD with two bound [2Fe-2S] clusters -> Flavin adenine dinucleotide oxidized + SufBCD with bound [4Fe-4S] cluster in the cytosol. SUF [4Fe-4S] Reduction, encoded by ECSF_1543 and ECSF_1542 and ECSF_1541.
- 4 H+ + SufBCD with bound [4Fe-4S] cluster -> [4Fe-4S] iron-sulfur cluster + SufBCD scaffold complex in the cytosol. SUF [4Fe-4S] Transfer, encoded by ECSF_1544 and ECSF_1543 and ECSF_1542 and ECSF_1541.
- [4Fe-4S] iron-sulfur cluster + 2 S-Adenosyl-L-methionine + H+ + Nicotinamide adenine dinucleotide + octanoate (protein bound) -> [2Fe-2S] iron-sulfur cluster + 2 5'-Deoxyadenosine + 2 Fe2+ + lipoate (protein bound) + 2 L-Methionine + Nicotinamide adenine dinucleotide - reduced in the cytosol. Lipoate synthase, encoded by ECSF_0567.
- 5'-Deoxyadenosine + H2O -> 5'-deoxyribose + Adenine in the cytosol. 5'-deoxyadenosine nuclosidase, encoded by ECSF_0176.
- Fe2+ + sirohydrochlorin -> 3 H+ + Siroheme in the cytosol. sirohydrochlorin ferrochelatase (EC 4.99.1.4), encoded by ECSF_3195.
- [2Fe-1S] desulfurated iron-sulfur cluster + ATP + H2O + SufBCD scaffold complex + SufSE with bound sulfur -> ADP + 5 H+ + Phosphate + SufBCD with bound [2Fe-2S] cluster + SufSE sulfur acceptor complex in the cytosol. SUF [2Fe-2S] regeneration, encoded by ECSF_1543 and ECSF_1542 and ECSF_1541 and ECSF_1539 and ECSF_1540.
- 4 H+ + SufBCD with bound [2Fe-2S] cluster -> [2Fe-2S] iron-sulfur cluster + SufBCD scaffold complex in the cytosol. SUF [2Fe-2S] Transfer, encoded by ECSF_1544 and ECSF_1543 and ECSF_1542 and ECSF_1541.
- L-Cysteine + SufSE sulfur acceptor complex -> L-Alanine + SufSE with bound sulfur in the cytosol. SUF Cysteine desulfuration, encoded by ECSF_1539 and ECSF_1540.
- IscS with bound sulfur + MoaD Protein with bound AMP + Nicotinamide adenine dinucleotide - reduced -> AMP + IscS sulfur acceptor protein + MoaD Protein with thiocarboxylate + Nicotinamide adenine dinucleotide in the cytosol. MoaD sulfuration (nadh, assumed), encoded by ECSF_2374 and ECSF_0710.
- cyclic pyranopterin monophosphate + Cu2+ + 2 MoaD Protein with thiocarboxylate -> 5 H+ + 2 MoaD Protein with carboxylate + molybdopterin in the cytosol. molybdopterin synthase, encoded by ECSF_0710 and ECSF_0711.
- ATP + H+ + MoaD Protein with carboxylate -> MoaD Protein with bound AMP + Diphosphate in the cytosol. molybdopterin synthase sulfurylase, encoded by ECSF_0750.
- ATP + H+ + molybdopterin -> adenylated molybdopterin + Diphosphate in the cytosol. molybdopterin adenylyltransferase (EC 2.7.7.75), encoded by ECSF_0009.
- molybdenum cofactor + adenylated molybdopterin -> AMP + bis-molybdenum cofactor + Cu2+ in the cytosol. bis-molybdenum cofactor synthase, encoded by ECSF_0751.
- bis-molybdenum cofactor + GTP + H+ -> bis-molybdopterin mono-guanine dinucleotide + Diphosphate in the cytosol. bis-molybdopterin guanine dinucleotide synthase (single GDP), encoded by ECSF_3709 or (ECSF_3709 and ECSF_3708).
- bis-molybdopterin mono-guanine dinucleotide + GTP + H+ -> bis-molybdopterin guanine dinucleotide + Diphosphate in the cytosol. bis-molybdopterin guanine dinucleotide synthase, encoded by ECSF_3709 or (ECSF_3709 and ECSF_3708).
- adenylated molybdopterin + tungsten binding cofactor -> AMP + tungsten bispterin cofactor + Cu2+ in the cytosol. tungsten bispterin cofactor synthase, encoded by ECSF_0751.
- tungsten bispterin cofactor + GTP + H+ -> tungsten bispterin cofactor mono-guanine dinucleotide + Diphosphate in the cytosol. tungsten bispterin guanine dinucleotide synthase (single GDP), encoded by ECSF_3709 or (ECSF_3709 and ECSF_3708).
- tungsten bispterin cofactor mono-guanine dinucleotide + GTP + H+ -> tungsten bispterin cofactor guanine dinucleotide + Diphosphate in the cytosol. tungsten bispterin guanine dinucleotide synthase, encoded by ECSF_3709 or (ECSF_3709 and ECSF_3708).
- 2 H+ + Molybdate + adenylated molybdopterin -> AMP + Cu2+ + H2O + molybdenum cofactor in the cytosol. molybdenum cofactor synthase, encoded by ECSF_0751.
- CTP + H+ + molybdenum cofactor -> molybdopterin cytosine dinucleotide + Diphosphate in the cytosol. molybdopterin cytidine dinucleotide synthase, encoded by ECSF_2673.
- GTP + H+ + molybdenum cofactor -> molybdopterin guanine dinucleotide + Diphosphate in the cytosol. molybdopterin guanine dinucleotide synthase, encoded by ECSF_3709 or (ECSF_3709 and ECSF_3708).
- 2 H+ + adenylated molybdopterin + tungstate -> AMP + Cu2+ + H2O + tungsten binding cofactor in the cytosol. tungsten pterin cofactor synthase, encoded by ECSF_0751.
- ATP + L-Cysteine + 1-deoxy-D-xylulose 5-phosphate + L-Tyrosine -> 4-Hydroxy-benzyl-alcohol + 4-Methyl-5-(2-phosphoethyl)-thiazole + L-Alanine + AMP + CO2 + H2O + H+ + Diphosphate in the cytosol. thiazole phosphate synthesis, encoded by ECSF_2374 and ECSF_3846 and (ECSF_3843 and ECSF_3844) and ECSF_0383 and ECSF_3845.
- ATP + L-Cysteine + L-Glutamate -> ADP + gamma-L-Glutamyl-L-cysteine + H+ + Phosphate in the cytosol. gamma-glutamylcysteine synthetase (EC 6.3.2.2), encoded by ECSF_2486.
- ATP + gamma-L-Glutamyl-L-cysteine + Glycine -> ADP + Reduced glutathione + H+ + Phosphate in the cytosol. glutathione synthetase (EC 6.3.2.3), encoded by ECSF_2746.
- Formaldehyde + Reduced glutathione <-> hydroxymethylglutathione in the cytosol. formaldehyde glutathione ligase (spontaneous) (EC 4.4.1.22), spontaneous (no gene).
- hydroxymethylglutathione + Nicotinamide adenine dinucleotide <-> S-Formylglutathione + H+ + Nicotinamide adenine dinucleotide - reduced in the cytosol. formaldehyde dehydrogenase (EC 1.1.1, 1.1.1.284), encoded by ECSF_0327.
- S-Formylglutathione + H2O -> Formate + Reduced glutathione + H+ in the cytosol. S-Formylglutathione hydralase (EC 3.1.2.12), encoded by ECSF_2036 or ECSF_0326.
- Oxidized glutathione + H+ + Nicotinamide adenine dinucleotide phosphate - reduced <-> 2 Reduced glutathione + Nicotinamide adenine dinucleotide phosphate in the cytosol. glutathione oxidoreductase (EC 1.8.1.7), encoded by ECSF_3320.
- ATP + L-Glutamate + tRNA (Glu) -> AMP + L-Glutamyl-tRNA(Glu) + Diphosphate in the cytosol. Glutamyl-tRNA synthetase (EC 6.1.1, 6.1.1.17, 6.1.1.24), encoded by ECSF_2266.
- L-Glutamyl-tRNA(Glu) + H+ + Nicotinamide adenine dinucleotide phosphate - reduced -> L-Glutamate 1-semialdehyde + Nicotinamide adenine dinucleotide phosphate + tRNA (Glu) in the cytosol. glutamyl-tRNA reductase (EC 1.2.1.70), encoded by ECSF_1186.
- L-Glutamate 1-semialdehyde <-> 5-Amino-4-oxopentanoate in the cytosol. glutamate-1-semialdehyde aminotransferase (EC 5.4.3.8), encoded by ECSF_0171.
- 2 5-Amino-4-oxopentanoate -> 2 H2O + H+ + Porphobilinogen in the cytosol. porphobilinogen synthase (EC 4.2.1.24), encoded by ECSF_0333.
- H2O + 4 Porphobilinogen -> Hydroxymethylbilane + 4 Ammonium in the cytosol. hydroxymethylbilane synthase (EC 2.5.1.61, 4.3.1.8), encoded by ECSF_3643.
- Hydroxymethylbilane -> H2O + Uroporphyrinogen III in the cytosol. uroporphyrinogen-III synthase (EC 4.2.1.75), encoded by ECSF_3642.
- 2 S-Adenosyl-L-methionine + Uroporphyrinogen III -> 2 S-Adenosyl-L-homocysteine + dihydrosirohydrochlorin + H+ in the cytosol. uroporphyrinogen methyltransferase (EC 2.1.1.107), encoded by ECSF_3641 or ECSF_3195.
- dihydrosirohydrochlorin + Nicotinamide adenine dinucleotide -> H+ + Nicotinamide adenine dinucleotide - reduced + sirohydrochlorin in the cytosol. sirohydrochlorin dehydrogenase (NAD) (EC 1.3.1.76), encoded by ECSF_3195.
- Co2+ + dihydrosirohydrochlorin -> Cobalt-precorrin-2 + 2 H+ in the cytosol. Sirohydrochlorin cobaltochelatase (EC 4.99.1.3), encoded by ECSF_3195.
- 4 H+ + Uroporphyrinogen III -> 4 CO2 + Coproporphyrinogen III in the cytosol. uroporphyrinogen decarboxylase (uroporphyrinogen III) (EC 4.1.1.37), encoded by ECSF_3851.
- Coproporphyrinogen III + 2 H+ + O2 -> 2 CO2 + 2 H2O + Protoporphyrinogen IX in the cytosol. coproporphyrinogen oxidase (O2 required) (EC 1.3.3.3), encoded by ECSF_2297.
- 1.5 O2 + Protoporphyrinogen IX -> 3 H2O + Protoporphyrin in the cytosol. protoporphyrinogen oxidase (aerobic) (EC 1.3.3.4), encoded by ECSF_3707.